One subsystem of iST807 (jplfaria/play), a genome-scale metabolic model of Methanosarcina acetivorans C2A: 9 reactions and 10 genes.
The model file names no subsystems; reactions are grouped by the subsystem or pathway that their identifiers have in BiGG, VMH, KEGG or MetaCyc, so a group may be only a fragment of its pathway.

- prbatp + ppi <=> prpp + atp in the cytoplasm. ATP phosphoribosyltransferase (EC 2.4.2.17), encoded by hisG.
- r5p + atp <=> amp + h + prpp in the cytoplasm. Phosphoribosylpyrophosphate synthetase (EC 2.7.6.1), encoded by MA_RS06075.
- hisp + h2o => histd + pi in the cytoplasm. Histidinol-phosphatase (EC 3.1.3.15), encoded by hisB.
- 2 nad + histd + h2o => 2 nadh + his-L + 3 h in the cytoplasm. Histidinol dehydrogenase (EC 1.1.1.23), encoded by hisD.
- hisp + akg <=> glu-L + imacp in the cytoplasm. Histidinol-phosphate transaminase (EC 2.6.1.9), encoded by hisC or cobD.
- gln-L + prlp => glu-L + h + eig3p + aicar in the cytoplasm. Imidazole-glycerol-3-phosphate synthase (EC 2.4.2.-, 4.1.3.-, 4.3.2.), encoded by hisF and hisH.
- eig3p => imacp + h2o in the cytoplasm. Imidazoleglycerol-phosphate dehydratase (EC 4.2.1.19), encoded by hisB.
- prbatp + h2o => h + ppi + prbamp in the cytoplasm. Phosphoribosyl-ATP pyrophosphatase (EC 3.6.1.31), encoded by hisE.
- h2o + prbamp <=> prfp in the cytoplasm. Phosphoribosyl-AMP cyclohydrolase (EC 3.5.4.19), encoded by hisI.

Genes: hisG, hisD, hisB, hisC, cobD, hisF, hisH, hisI, hisE, MA_RS06075

Subsystem: Histidine metabolism